One subsystem of Caenorhabditis_elegans_metabolic_network_model_iCEL1273 (ImNotaGit/MTA), a genome-scale metabolic model of Caenorhabditis elegans: 24 reactions and 30 genes.

1. CDP-diacylglycerol:myo-inositol 3-phosphatidyltransferase
   CDP diacylglycerol + myo-Inositol <-> CMP + H+ + Phosphatidylinositol  (cytosol)
   Genes: pisy-1

2. ATP:1-Phosphatidyl-1D-myo-inositol 4-phosphotransferase
   ATP + Phosphatidylinositol -> ADP + H+ + 1-Phosphatidyl-1D-myo-inositol 4-phosphate  (cytosol)
   Genes: (C56A3.8 or ZC8.6) or (pifk-1A or pifk-1B)

3. ATP:1-phosphatidyl-1D-myo-inositol-4-phosphate 3-phosphotransferase
   ATP + 1-Phosphatidyl-1D-myo-inositol 4-phosphate -> ADP + H+ + phosphatidylinositol-3,4-bisphosphate  (cytosol)
   Genes: piki-1 or aap-1

4. 1-phosphatidyl-1D-myo-inositol-3,4-bisphosphate 4-phosphohydrolase
   phosphatidylinositol-3,4-bisphosphate + H2O -> 1-Phosphatidyl-1D-myo-inositol 3-phosphate + Phosphate  (cytosol)
   Genes: inpp-4B

5. ATP:1-phosphatidyl-1D-myo-inositol-4-phosphate 5-phosphotransferase
   ATP + 1-Phosphatidyl-1D-myo-inositol 4-phosphate -> ADP + H+ + phosphatidylinositol 4,5-bisphosphate  (cytosol)
   Genes: ppk-1 or ppk-3

6. Phosphatidyl-myo-inositol-4,5-bisphosphate 4-phosphohydrolase
   H2O + phosphatidylinositol 4,5-bisphosphate -> 1-Phosphatidyl-1D-myo-inositol 4-phosphate + Phosphate  (cytosol)
   Genes: inpp-1 or ocrl-1 or unc-26

7. ATP:1-phosphatidyl-1D-myo-inositol-4,5-bisphosphate 3-phosphotransferase
   ATP + phosphatidylinositol 4,5-bisphosphate -> ADP + H+ + phosphatidylinositol-3,4,5-trisphosphate  (cytosol)
   Genes: age-1 or aap-1

8. phosphatidylinositol-3,4,5-trisphosphate 3-phosphatase
   H2O + phosphatidylinositol-3,4,5-trisphosphate -> phosphatidylinositol 4,5-bisphosphate + Phosphate  (cytosol)
   Genes: daf-18

9. 1-Phosphatidyl-1D-myo-inositol-4,5-bisphosphate inositoltrisphosphohydrolase
   H2O + phosphatidylinositol 4,5-bisphosphate -> diacylglycerol (phospholipids) + H+ + 1D-myo-Inositol 1,4,5-trisphosphate  (cytosol)
   Genes: plc-1 or plc-2 or plc-3 or plc-4 or egl-8

10. D-myo-Inositol-1,4,5-trisphosphate 5-phosphohydrolase
   H2O + 1D-myo-Inositol 1,4,5-trisphosphate -> 1D-myo-Inositol 1,4-bisphosphate + Phosphate  (cytosol)
   Genes: C01B10.3 or ipp-5

11. inositol-1,4-bisphosphate 1-phosphatase
   H2O + 1D-myo-Inositol 1,4-bisphosphate -> 1D-myo-Inositol 4-phosphate + Phosphate  (cytosol)
   Genes: ND

12. 1D-myo-Inositol 4-phosphate phosphohydrolase
   H2O + 1D-myo-Inositol 4-phosphate -> myo-Inositol + Phosphate  (cytosol)
   Genes: ttx-7 or gpap-1

13. ATP:1D-myo-inositol-1,4,5-trisphosphate 3,6-phosphotransferase
   2 ATP + 1D-myo-Inositol 1,4,5-trisphosphate <-> 2 ADP + 1D-myo-Inositol 1,3,4,5,6-pentakisphosphate + 2 H+  (cytosol)
   Genes: ipmk-1

14. ATP:1D-myo-inositol-1,4,5-trisphosphate 3-phosphotransferase
   ATP + 1D-myo-Inositol 1,4,5-trisphosphate <-> ADP + 1D-myo-Inositol 1,3,4,5-tetrakisphosphate + H+  (cytosol)
   Genes: lfe-2

15. D-myo-Inositol 1,3,4,5-tetrakisphosphate 5-phosphohydrolase
   1D-myo-Inositol 1,3,4,5-tetrakisphosphate + H2O -> 1D-myo-Inositol 1,3,4-trisphosphate + Phosphate  (cytosol)
   Genes: C01B10.3 or ipp-5

16. 1-phosphatidyl-1D-myo-inositol-4,5-bisphosphate 4-phosphohydrolase
   phosphatidylinositol 4,5-bisphosphate + H2O -> 1-Phosphatidyl-1D-myo-inositol 5-phosphate + Phosphate  (cytosol)
   Genes: pipp-4P

17. ATP:1-phosphatidyl-1D-myo-inositol-5-phosphate 4-phosphotransferase
   ATP + 1-Phosphatidyl-1D-myo-inositol 5-phosphate -> ADP + H+ + phosphatidylinositol 4,5-bisphosphate  (cytosol)
   Genes: ppk-2

18. ATP:1-phosphatidyl-1D-myo-inositol 3-phosphotransferase
   ATP + Phosphatidylinositol -> ADP + H+ + 1-Phosphatidyl-1D-myo-inositol 3-phosphate  (cytosol)
   Genes: vps-34 or aap-1

19. phosphatidylinositol phospholipase C
   H2O + Phosphatidylinositol -> diacylglycerol (phospholipids) + H+ + 1D-myo-Inositol 1-phosphate  (cytosol)
   Genes: plc-1 or plc-2 or plc-3 or plc-4 or egl-8

20. 1D-myo-Inositol 1-phosphate phosphohydrolase
   H2O + 1D-myo-Inositol 1-phosphate -> myo-Inositol + Phosphate  (cytosol)
   Genes: ttx-7 or gpap-1

Boundary reactions, cytosol, leaves the system: 1-Phosphatidyl-1D-myo-inositol 3-phosphate; phosphatidylinositol-3,4-bisphosphate; 1D-myo-Inositol 1,3,4-trisphosphate; 1D-myo-Inositol 1,3,4,5,6-pentakisphosphate.

Subsystem: Inositol phosphate metabolism